One subsystem of Lactobacillus plantarum UCMA 3037 (Tjmoutinho/Lactobacillus), a genome-scale metabolic model of Lactiplantibacillus plantarum UCMA 3037: 11 reactions and 7 genes.
The model file names no subsystems; reactions are grouped by the subsystem or pathway that their identifiers have in BiGG, VMH, KEGG or MetaCyc, so a group may be only a fragment of its pathway.

1. ATP:pantothenate 4'-phosphotransferase, EC 2.7.1.33
   ATP + PAN <-> ADP + H+ + 4-phosphopantothenate  (cytosol)
   Genes: 1284223_._3_._peg_._1588 or 1284223_._3_._peg_._1588

2. (R)-4'-Phosphopantothenate:L-cysteine ligase, EC 6.3.2.5
   CTP + L-Cysteine + 4-phosphopantothenate -> PPi + CMP + 2 H+ + (R)-4'-Phosphopantothenoyl-L-cysteine  (cytosol)
   Genes: 1284223_._3_._peg_._539

3. ATP:pantothenate 4'-phosphotransferase, EC 2.7.1.33
   ATP + N-Pantothenoylcysteine <-> ADP + H+ + (R)-4'-Phosphopantothenoyl-L-cysteine  (cytosol)
   Genes: 1284223_._3_._peg_._1588

4. N-[(R)-4'-Phosphopantothenoyl]-L-cysteine carboxy-lyase, EC 4.1.1.36
   H+ + (R)-4'-Phosphopantothenoyl-L-cysteine -> CO2 + Phosphopantetheine  (cytosol)
   Genes: 1284223_._3_._peg_._539 and 1284223_._3_._peg_._539

5. ATP:pantetheine-4'-phosphate adenylyltransferase, EC 2.7.7.3
   ATP + Phosphopantetheine <-> PPi + Dephospho-CoA  (cytosol)
   Genes: 1284223_._3_._peg_._1444

6. ATP:dephospho-CoA 3'-phosphotransferase, EC 2.7.1.24
   ATP + Dephospho-CoA -> ADP + CoA + H+  (cytosol)
   Genes: 1284223_._3_._peg_._629

7. ATP:pantothenate 4'-phosphotransferase, EC 2.7.1.33, 2.7.1.34
   ATP + Pantetheine <-> ADP + H+ + Phosphopantetheine  (cytosol)
   Genes: 1284223_._3_._peg_._1588

8. (R)-4'-Phosphopantothenate:L-cysteine ligase, EC 6.3.2.5, 6.3.2.51
   ATP + L-Cysteine + 4-phosphopantothenate -> PPi + AMP + 2 H+ + (R)-4'-Phosphopantothenoyl-L-cysteine  (cytosol)
   Genes: 1284223_._3_._peg_._539

9. (R)-Pantoate:NADP+ 2-oxidoreductase, EC 1.1.1.169
   NADP + Pantoate <-> NADPH + H+ + 2-Dehydropantoate  (cytosol)
   Genes: (1284223_._3_._peg_._1718 or 1284223_._3_._peg_._2974) or (1284223_._3_._peg_._1718 or 1284223_._3_._peg_._2974)

10. 5,10-Methylenetetrahydrofolate:3-methyl-2-oxobutanoate hydroxymethyltransferase, EC 2.1.2.11
   H2O + 3-Methyl-2-oxobutanoate + 5-10-Methylenetetrahydrofolate <-> Tetrahydrofolate + 2-Dehydropantoate  (cytosol)
   Genes: 1284223_._3_._peg_._1776

11. CoA:apo-[acyl-carrier-protein] pantetheinephosphotransferase, EC 2.7.8.-, 2.7.8.7
   CoA + apo-ACP -> Adenosine 3-5-bisphosphate + ACP  (cytosol)

Subsystem: Pantothenate and CoA biosynthesis